Cardiolipin Biosynthesis CL(18:0/18:4(6Z,9Z,12Z,15Z)/20:4(5Z,8Z,11Z,14Z)/20:5(5Z,8Z,11Z,14Z,17Z)) (SMP0290298)

Organism: Mus musculus
Category: Metabolite Pathway / Metabolic

Description:
Cardiolipin (CL) is an important component of the inner mitochondrial membrane where it constitutes about 20% of the total lipid composition. It is essential for the optimal function of numerous enzymes that are involved in mitochondrial energy metabolism (Wikipedia). Cardiolipin biosynthesis occurs mainly in the mitochondria, but there also exists an alternative synthesis route for CDP-diacylglycerol that takes place in the endoplasmic reticulum. This second route may supplement this pathway. All membrane-localized enzymes are coloured dark green in the image. First, dihydroxyacetone phosphate (or glycerone phosphate) from glycolysis is used by the cytosolic enzyme glycerol-3-phosphate dehydrogenase [NAD(+)] to synthesize sn-glycerol 3-phosphate. Second, the mitochondrial outer membrane enzyme glycerol-3-phosphate acyltransferase esterifies an acyl-group to the sn-1 position of sn-glycerol 3-phosphate to form 1-acyl-sn-glycerol 3-phosphate (lysophosphatidic acid or LPA). Third, the enzyme 1-acyl-sn-glycerol-3-phosphate acyltransferase converts LPA into phosphatidic acid (PA or 1,2-diacyl-sn-glycerol 3-phosphate) by esterifying an acyl-group to the sn-2 position of the glycerol backbone. PA is then transferred to the inner mitochondrial membrane to continue cardiolipin synthesis. Fourth, magnesium-dependent phosphatidate cytidylyltransferase catalyzes the conversion of PA into CDP-diacylglycerol. Fifth, CDP-diacylglycerol--glycerol-3-phosphate 3-phosphatidyltransferase synthesizes phosphatidylglycerophosphate (PGP). Sixth, phosphatidylglycerophosphatase and protein-tyrosine phosphatase dephosphorylates PGP to form phosphatidylglycerol (PG). Last, cardiolipin synthase catalyzes the synthesis of cardiolipin by transferring a phosphatidyl group from a second CDP-diacylglycerol to PG. It requires a divalent metal cation cofactor.

Proteins:
Glycerol-3-phosphate dehydrogenase [NAD(+)], cytoplasmic (Gpd1, P13707); Glycerol-3-phosphate dehydrogenase [NAD(+)], cytoplasmic (Gpd1, Q5DTS5); 1-Acyl-sn-glycerol-3-phosphate acyltransferase epsilon (Agpat5, Q9D1E8); 1-acyl-sn-glycerol-3-phosphate acyltransferase epsilon (Agpat5, Q8CGN6); Phosphatidate cytidylyltransferase 2 (Cds2, Q99L43); Phosphatidate cytidylyltransferase 2 (Cds2, Q6NSU1); CDP-diacylglycerol--glycerol-3-phosphate 3-phosphatidyltransferase, mitochondrial (Pgs1, Q8BHF7); CDP-diacylglycerol--glycerol-3-phosphate 3-phosphatidyltransferase, mitochondrial (Pgs1, Q8R4R7); Phosphatidylglycerophosphatase and protein-tyrosine phosphatase 1 (Ptpmt1, Q66GT5); Phosphatidylglycerophosphatase and protein-tyrosine phosphatase 1 (Ptpmt1, Q9D622); Glycerol-3-phosphate acyltransferase; Cardiolipin synthase

Genes in the diagram:
Gpam, Crls1

Metabolites:
CDP-DG(20:4(5Z,8Z,11Z,14Z)/20:5(5Z,8Z,11Z,14Z,17Z)); Coenzyme A; Cytidine monophosphate; Cytidine triphosphate; Dihydroxyacetone phosphate; Glycerol 3-phosphate; Heptadecanoyl-CoA; Hydrogen Ion; LysoPA(18:0/0:0); NAD; NADH; PA(18:0/18:4(6Z,9Z,12Z,15Z)); PG(16:0/16:0); Phosphate; Pyrophosphate; Stearidonoyl-CoA; Water

Reactions among these elements:
1. Dihydroxyacetone phosphate + NADH => Glycerol 3-phosphate + NAD; enzyme: Glycerol-3-phosphate dehydrogenase [NAD(+)], cytoplasmic (Gpd1)
2. LysoPA(18:0/0:0) + Stearidonoyl-CoA => Coenzyme A + PA(18:0/18:4(6Z,9Z,12Z,15Z)); enzyme: 1-Acyl-sn-glycerol-3-phosphate acyltransferase epsilon

References:
PMID 3027100, PMID 3755721, PMID 3015943, PMID 1721057, PMID 16682971, PMID 16141072